# 2-Oxocarboxylic acid metabolism - Chania multitudinisentens
KEGG pathway sfo01210
Organism: Chania multitudinisentens (Prokaryotes > Bacteria > Enterobacteria > Chania)
The steps and any description are KEGG's general ones. This genome's genes are matched to them by orthology.
Class: Pathway map

[Valine/isoleucine biosynthesis, pyruvate => valine / 2-oxobutanoate => isoleucine (module M00019, complete in this genome)]
(1) Pyruvate => (S)-2-Acetolactate. (S)-2-Acetolactate + CO2 <=> 2 Pyruvate (R00226, EC 2.2.1.6). Catalysed by acetolactate synthase I/II/III large subunit: Z042_06930, Z042_10975, Z042_17425, Z042_17495; acetolactate synthase I/III small subunit: Z042_17420, ilvH (Z042_17500); acetolactate synthase II small subunit: ilvM (Z042_10970).
(2) (S)-2-Acetolactate <=> 3-Hydroxy-3-methyl-2-oxobutanoic acid (R05071, EC 1.1.1.86). Catalysed by ketol-acid reductoisomerase: Z042_10940.
(3) 3-Hydroxy-3-methyl-2-oxobutanoic acid => (R)-2,3-Dihydroxy-3-methylbutanoate. (R)-2,3-Dihydroxy-3-methylbutanoate + NADP+ <=> 3-Hydroxy-3-methyl-2-oxobutanoic acid + NADPH + H+ (R04440, EC 1.1.1.86). Catalysed by ketol-acid reductoisomerase: Z042_10940.
* Alternative to steps 2-3: (S)-2-Acetolactate => (R)-2,3-Dihydroxy-3-methylbutanoate. (R)-2,3-Dihydroxy-3-methylbutanoate + NADP+ <=> (S)-2-Acetolactate + NADPH + H+ (R04439, EC 1.1.1.86). Catalysed by ketol-acid reductoisomerase: Z042_10940.
(4) (R)-2,3-Dihydroxy-3-methylbutanoate => 3-Methyl-2-oxobutanoic acid. (R)-2,3-Dihydroxy-3-methylbutanoate <=> 3-Methyl-2-oxobutanoic acid + H2O (R04441, EC 4.2.1.9). Catalysed by dihydroxy-acid dehydratase: Z042_10960.
(5) 3-Methyl-2-oxobutanoic acid <=> L-Valine. L-Valine + 2-Oxoglutarate <=> 3-Methyl-2-oxobutanoic acid + L-Glutamate (R01214, EC 2.6.1.42). Catalysed by branched-chain amino acid aminotransferase: Z042_10965, Z042_20435.
(6) New starting compound: 2-Oxobutanoate => (S)-2-Aceto-2-hydroxybutanoate. Pyruvate + 2-Oxobutanoate <=> (S)-2-Aceto-2-hydroxybutanoate + CO2 (R08648, EC 2.2.1.6). Catalysed by acetolactate synthase I/II/III large subunit: Z042_06930, Z042_10975, Z042_17425, Z042_17495; acetolactate synthase I/III small subunit: Z042_17420, ilvH; acetolactate synthase II small subunit: ilvM.
(7) (S)-2-Aceto-2-hydroxybutanoate <=> (R)-3-Hydroxy-3-methyl-2-oxopentanoate (R05069, EC 1.1.1.86). Catalysed by ketol-acid reductoisomerase: Z042_10940.
(8) (R)-3-Hydroxy-3-methyl-2-oxopentanoate => (R)-2,3-Dihydroxy-3-methylpentanoate. (R)-2,3-Dihydroxy-3-methylpentanoate + NADP+ <=> (R)-3-Hydroxy-3-methyl-2-oxopentanoate + NADPH + H+ (R05068, EC 1.1.1.86). Catalysed by ketol-acid reductoisomerase: Z042_10940.
(9) (R)-2,3-Dihydroxy-3-methylpentanoate => (S)-3-Methyl-2-oxopentanoic acid. (R)-2,3-Dihydroxy-3-methylpentanoate <=> (S)-3-Methyl-2-oxopentanoic acid + H2O (R05070, EC 4.2.1.9). Catalysed by dihydroxy-acid dehydratase: Z042_10960.
(10) (S)-3-Methyl-2-oxopentanoic acid <=> L-Isoleucine. L-Isoleucine + 2-Oxoglutarate <=> (S)-3-Methyl-2-oxopentanoic acid + L-Glutamate (R02199, EC 2.6.1.42). Catalysed by branched-chain amino acid aminotransferase: Z042_10965, Z042_20435.

[Citrate cycle, first carbon oxidation, oxaloacetate => 2-oxoglutarate (module M00010, complete in this genome)]
(1) Oxaloacetate + Acetyl-CoA => Citrate. Citrate + CoA <=> Acetyl-CoA + H2O + Oxaloacetate (R00351, EC 2.3.3.1). Catalysed by citrate synthase: gltA (Z042_19910).
(2) Citrate => Isocitrate. Citrate <=> cis-Aconitate + H2O (R01325, EC 4.2.1.3). Catalysed by aconitate hydratase: Z042_00225; aconitate hydratase 2 / 2-methylisocitrate dehydratase: Z042_07230. Then: Isocitrate <=> cis-Aconitate + H2O (R01900, EC 4.2.1.3). Catalysed by aconitate hydratase: Z042_00225; aconitate hydratase 2 / 2-methylisocitrate dehydratase: Z042_07230. Alternatively: Citrate <=> Isocitrate (R01324, EC 4.2.1.3). Catalysed by aconitate hydratase: Z042_00225; aconitate hydratase 2 / 2-methylisocitrate dehydratase: Z042_07230.
(3) Isocitrate => 2-Oxoglutarate. Isocitrate + NADP+ <=> Oxalosuccinate + NADPH + H+ (R01899, EC 1.1.1.42). Catalysed by isocitrate dehydrogenase: Z042_23640. Then: Oxalosuccinate <=> 2-Oxoglutarate + CO2 (R00268, EC 1.1.1.42). Catalysed by isocitrate dehydrogenase: Z042_23640. Alternatively: Isocitrate + NADP+ <=> 2-Oxoglutarate + CO2 + NADPH + H+ (R00267, EC 1.1.1.42). Catalysed by isocitrate dehydrogenase: Z042_23640.

[Ornithine biosynthesis, glutamate => ornithine (module M00028, complete in this genome)]
(1) L-Glutamate => N-Acetyl-L-glutamate. Acetyl-CoA + L-Glutamate <=> CoA + N-Acetyl-L-glutamate (R00259, EC 2.3.1.1). Catalysed by amino-acid N-acetyltransferase: Z042_06130.
(2) N-Acetyl-L-glutamate => N-Acetyl-L-glutamate 5-phosphate. ATP + N-Acetyl-L-glutamate <=> ADP + N-Acetyl-L-glutamate 5-phosphate (R02649, EC 2.7.2.8). Catalysed by acetylglutamate kinase: Z042_11170.
(3) N-Acetyl-L-glutamate 5-phosphate => N-Acetyl-L-glutamate 5-semialdehyde. N-Acetyl-L-glutamate 5-semialdehyde + Orthophosphate + NADP+ <=> N-Acetyl-L-glutamate 5-phosphate + NADPH + H+ (R03443, EC 1.2.1.38). Catalysed by N-acetyl-gamma-glutamyl-phosphate reductase: Z042_11175.
(4) N-Acetyl-L-glutamate 5-semialdehyde => N-Acetylornithine. N-Acetylornithine + 2-Oxoglutarate <=> N-Acetyl-L-glutamate 5-semialdehyde + L-Glutamate (R02283, EC 2.6.1.11). Catalysed by acetylornithine/N-succinyldiaminopimelate aminotransferase: argD (Z042_10110).
(5) N-Acetylornithine => L-Ornithine. N-Acetylornithine + H2O <=> Acetate + L-Ornithine (R00669, EC 3.5.1.16). Catalysed by acetylornithine deacetylase: Z042_08760, Z042_11180.

[Leucine biosynthesis, 2-oxoisovalerate => 2-oxoisocaproate (module M00432, complete in this genome)]
(1) 3-Methyl-2-oxobutanoic acid + Acetyl-CoA => alpha-Isopropylmalate. alpha-Isopropylmalate + CoA <=> Acetyl-CoA + 3-Methyl-2-oxobutanoic acid + H2O (R01213, EC 2.3.3.13). Catalysed by 2-isopropylmalate synthase: Z042_17480.
(2) alpha-Isopropylmalate => (2R,3S)-3-Isopropylmalate. alpha-Isopropylmalate <=> 2-Isopropylmaleate + H2O (R03968, EC 4.2.1.33). Catalysed by 3-isopropylmalate/(R)-2-methylmalate dehydratase large subunit: Z042_17470; 3-isopropylmalate/(R)-2-methylmalate dehydratase small subunit: leuD (Z042_17465). Then: (2R,3S)-3-Isopropylmalate <=> 2-Isopropylmaleate + H2O (R04001, EC 4.2.1.33). Catalysed by 3-isopropylmalate/(R)-2-methylmalate dehydratase large subunit: Z042_17470; 3-isopropylmalate/(R)-2-methylmalate dehydratase small subunit: leuD.
(3) (2R,3S)-3-Isopropylmalate => 4-Methyl-2-oxopentanoate. (2R,3S)-3-Isopropylmalate + NAD+ <=> (2S)-2-Isopropyl-3-oxosuccinate + NADH + H+ (R04426, EC 1.1.1.85). Catalysed by 3-isopropylmalate dehydrogenase: Z042_17475. Then: 4-Methyl-2-oxopentanoate + CO2 <=> (2S)-2-Isopropyl-3-oxosuccinate (R01652). Non-enzymatic.

[Pyruvate oxidation, pyruvate => acetyl-CoA (module M00307, complete in this genome)]
(1) Pyruvate + Thiamin diphosphate => 2-(alpha-Hydroxyethyl)thiamine diphosphate. Pyruvate + Thiamin diphosphate <=> 2-(alpha-Hydroxyethyl)thiamine diphosphate + CO2 (R00014, EC 1.2.4.1, 2.2.1.6). Catalysed by pyruvate dehydrogenase E1 component: aceE (Z042_07260); acetolactate synthase I/II/III large subunit: Z042_06930, Z042_10975, Z042_17425, Z042_17495; acetolactate synthase I/III small subunit: Z042_17420, ilvH; acetolactate synthase II small subunit: ilvM.
(2) 2-(alpha-Hydroxyethyl)thiamine diphosphate + Enzyme N6-(lipoyl)lysine <=> [Dihydrolipoyllysine-residue acetyltransferase] S-acetyldihydrolipoyllysine + Thiamin diphosphate (R03270, EC 1.2.4.1). Catalysed by pyruvate dehydrogenase E1 component: aceE.
(3) [Dihydrolipoyllysine-residue acetyltransferase] S-acetyldihydrolipoyllysine => Acetyl-CoA + Enzyme N6-(dihydrolipoyl)lysine. Acetyl-CoA + Enzyme N6-(dihydrolipoyl)lysine <=> CoA + [Dihydrolipoyllysine-residue acetyltransferase] S-acetyldihydrolipoyllysine (R02569, EC 2.3.1.12). Catalysed by pyruvate dehydrogenase E2 component (dihydrolipoyllysine-residue acetyltransferase): aceF (Z042_07255).
* Alternative to steps 1-3: Pyruvate => Acetyl-CoA. Pyruvate + CoA + NAD+ <=> Acetyl-CoA + CO2 + NADH + H+ (R00209, EC 1.2.1.104). Catalysed by pyruvate dehydrogenase E1 component: aceE; dihydrolipoyl dehydrogenase: Z042_07250; pyruvate dehydrogenase E2 component (dihydrolipoyllysine-residue acetyltransferase): aceF. Alternatively: 2 Reduced ferredoxin + Acetyl-CoA + CO2 + 2 H+ <=> 2 Oxidized ferredoxin + Pyruvate + CoA (R01196, EC 1.2.7.1). Catalysed by pyruvate-ferredoxin/flavodoxin oxidoreductase: Z042_25260. Alternatively: Pyruvate + CoA + Oxidized flavodoxin <=> Acetyl-CoA + CO2 + Reduced flavodoxin (R10866, EC 1.2.8.1). Catalysed by pyruvate-ferredoxin/flavodoxin oxidoreductase: Z042_25260.
(4) Enzyme N6-(dihydrolipoyl)lysine => Enzyme N6-(lipoyl)lysine. Enzyme N6-(dihydrolipoyl)lysine + NAD+ <=> Enzyme N6-(lipoyl)lysine + NADH + H+ (R07618, EC 1.8.1.4). Catalysed by dihydrolipoyl dehydrogenase: Z042_07250.

[Isoleucine biosynthesis, pyruvate => 2-oxobutanoate (module M00535, partly present)]
(1) Pyruvate => (R)-2-Methylmalate. Reaction R07399. No gene is listed for this step.
(2) (R)-2-Methylmalate => 2-Methylmaleate. (R)-2-Methylmalate <=> 2-Methylmaleate + H2O (R03896, EC 4.2.1.35). Catalysed by 3-isopropylmalate/(R)-2-methylmalate dehydratase large subunit: Z042_17470; 3-isopropylmalate/(R)-2-methylmalate dehydratase small subunit: leuD.
(3) 2-Methylmaleate => D-erythro-3-Methylmalate. 2-Methylmaleate + H2O <=> D-erythro-3-Methylmalate (R03898, EC 4.2.1.35). Catalysed by 3-isopropylmalate/(R)-2-methylmalate dehydratase large subunit: Z042_17470; 3-isopropylmalate/(R)-2-methylmalate dehydratase small subunit: leuD.
(4) D-erythro-3-Methylmalate => 2-Oxobutanoate. 2-Oxobutanoate + CO2 + NADH + H+ <=> D-erythro-3-Methylmalate + NAD+ (R00994, EC 1.1.1.85). Catalysed by 3-isopropylmalate dehydrogenase: Z042_17475.

[Further reactions]
* L-Aspartate => 4-Phospho-L-aspartate. ATP + L-Aspartate <=> ADP + 4-Phospho-L-aspartate (R00480, EC 2.7.2.4). Catalysed by aspartate kinase: Z042_09665.
* 4-Phospho-L-aspartate => L-Aspartate 4-semialdehyde. L-Aspartate 4-semialdehyde + Orthophosphate + NADP+ <=> 4-Phospho-L-aspartate + NADPH + H+ (R02291, EC 1.2.1.11). Catalysed by aspartate-semialdehyde dehydrogenase: Z042_10495.
* 2-Oxoglutarate <=> L-Glutamate. L-Alanine + 2-Oxoglutarate <=> Pyruvate + L-Glutamate (R00258, EC 2.6.1.2). Catalysed by alanine-synthesizing transaminase: Z042_03325.
* Links 2-Oxoglutarate + L-Phenylalanine and L-Glutamate + Phenylpyruvate. L-Phenylalanine + 2-Oxoglutarate <=> Phenylpyruvate + L-Glutamate (R00694, EC 2.6.1.1). Catalysed by aspartate aminotransferase: Z042_21970.
* Links 2-Oxoglutarate + L-Tyrosine and L-Glutamate + 3-(4-Hydroxyphenyl)pyruvate. L-Tyrosine + 2-Oxoglutarate <=> 3-(4-Hydroxyphenyl)pyruvate + L-Glutamate (R00734, EC 2.6.1.1). Catalysed by aspartate aminotransferase: Z042_21970.
* 2-Oxoglutarate => Succinyl-CoA. 2-Oxoglutarate + CoA + NAD+ <=> Succinyl-CoA + CO2 + NADH + H+ (R08549, EC 1.2.1.105). Catalysed by 2-oxoglutarate dehydrogenase E1 component: Z042_19935; dihydrolipoyl dehydrogenase: Z042_07250; 2-oxoglutarate dehydrogenase E2 component (dihydrolipoamide succinyltransferase): Z042_19940.
* 2-Oxoadipate => Glutaryl-CoA. 2-Oxoadipate + CoA + NAD+ <=> Glutaryl-CoA + CO2 + NADH + H+ (R01933, EC 1.2.1.-). Catalysed by dihydrolipoyl dehydrogenase: Z042_07250; 2-oxoglutarate dehydrogenase E2 component (dihydrolipoamide succinyltransferase): Z042_19940.
* 3-Methyl-2-oxobutanoic acid => 2-Methylpropanoyl-CoA. 3-Methyl-2-oxobutanoic acid + CoA + NAD+ <=> 2-Methylpropanoyl-CoA + CO2 + NADH + H+ (R01210, EC 1.2.1.25). Catalysed by dihydrolipoyl dehydrogenase: Z042_07250.
* 2-Oxobutanoate <=> (S)-2-Aminobutanoate. (S)-2-Aminobutanoate + 2-Oxoglutarate <=> 2-Oxobutanoate + L-Glutamate (R10991, EC 2.6.1.42). Catalysed by branched-chain amino acid aminotransferase: Z042_10965, Z042_20435.
* (S)-3-Methyl-2-oxopentanoic acid => (S)-2-Methylbutanoyl-CoA. (S)-3-Methyl-2-oxopentanoic acid + CoA + NAD+ <=> (S)-2-Methylbutanoyl-CoA + CO2 + NADH + H+ (R03171, EC 1.2.1.25). Catalysed by dihydrolipoyl dehydrogenase: Z042_07250.
* Oxaloacetate <=> L-Aspartate. L-Aspartate + 2-Oxoglutarate <=> Oxaloacetate + L-Glutamate (R00355, EC 2.6.1.1). Catalysed by aspartate aminotransferase: Z042_21970.
* alpha-Isopropylmalate => (2R,3S)-3-Isopropylmalate. (2R,3S)-3-Isopropylmalate <=> alpha-Isopropylmalate (R10170, EC 4.2.1.33). Catalysed by 3-isopropylmalate/(R)-2-methylmalate dehydratase large subunit: Z042_17470; 3-isopropylmalate/(R)-2-methylmalate dehydratase small subunit: leuD.
* (2R,3S)-3-Isopropylmalate => 4-Methyl-2-oxopentanoate. (2R,3S)-3-Isopropylmalate + NAD+ <=> 4-Methyl-2-oxopentanoate + CO2 + NADH + H+ (R10052, EC 1.1.1.85). Catalysed by 3-isopropylmalate dehydrogenase: Z042_17475.
* 4-Methyl-2-oxopentanoate <=> L-Leucine. L-Leucine + 2-Oxoglutarate <=> 4-Methyl-2-oxopentanoate + L-Glutamate (R01090, EC 2.6.1.42). Catalysed by branched-chain amino acid aminotransferase: Z042_10965, Z042_20435.
* 4-Methyl-2-oxopentanoate => 3-Methylbutanoyl-CoA. 4-Methyl-2-oxopentanoate + CoA + NAD+ <=> 3-Methylbutanoyl-CoA + CO2 + NADH + H+ (R01651, EC 1.2.1.25). Catalysed by dihydrolipoyl dehydrogenase: Z042_07250.
* 2-(2'-Methylthio)ethylmalic acid <=> 3-(2'-Methylthio)ethylmalic acid (R08620, EC 4.2.1.170). Catalysed by 3-isopropylmalate/(R)-2-methylmalate dehydratase large subunit: Z042_17470.
* Links 2-Oxo-5-methylthiopentanoic acid and Homomethionine. 2-Oxo-5-methylthiopentanoic acid + L-Amino acid <=> Homomethionine + 2-Oxo acid (R08622, EC 2.6.1.-). Catalysed by branched-chain amino acid aminotransferase: Z042_10965, Z042_20435.
* 2-(3'-Methylthio)propylmalic acid <=> 3-(3'-Methylthio)propylmalic acid (R08624, EC 4.2.1.170). Catalysed by 3-isopropylmalate/(R)-2-methylmalate dehydratase large subunit: Z042_17470.
* Links 2-Oxo-6-methylthiohexanoic acid and Dihomomethionine. 2-Oxo-6-methylthiohexanoic acid + L-Amino acid <=> Dihomomethionine + 2-Oxo acid (R08626, EC 2.6.1.-). Catalysed by branched-chain amino acid aminotransferase: Z042_10965, Z042_20435.
* 2-(4'-Methylthio)butylmalic acid <=> 3-(4'-Methylthio)butylmalic acid (R08628, EC 4.2.1.170). Catalysed by 3-isopropylmalate/(R)-2-methylmalate dehydratase large subunit: Z042_17470.
* 2-(5'-Methylthio)pentylmalic acid <=> 3-(5'-Methylthio)pentylmalic acid (R08634, EC 4.2.1.170). Catalysed by 3-isopropylmalate/(R)-2-methylmalate dehydratase large subunit: Z042_17470.
* 2-(6'-Methylthio)hexylmalic acid <=> 3-(6'-Methylthio)hexylmalic acid (R08641, EC 4.2.1.170). Catalysed by 3-isopropylmalate/(R)-2-methylmalate dehydratase large subunit: Z042_17470.
* 2-(7'-Methylthio)heptylmalic acid <=> 3-(7'-Methylthio)heptylmalic acid (R08645, EC 4.2.1.170). Catalysed by 3-isopropylmalate/(R)-2-methylmalate dehydratase large subunit: Z042_17470.

[Modules complete in this genome]
* Valine/isoleucine biosynthesis, pyruvate => valine / 2-oxobutanoate => isoleucine (M00019)
* Ornithine biosynthesis, glutamate => ornithine (M00028)
* Citrate cycle, first carbon oxidation, oxaloacetate => 2-oxoglutarate (M00010)
* Citrate cycle, second carbon oxidation, 2-oxoglutarate => oxaloacetate (M00011)
* Leucine biosynthesis, 2-oxoisovalerate => 2-oxoisocaproate (M00432)
* Pyruvate oxidation, pyruvate => acetyl-CoA (M00307)
